model_aferrooxidans_new (ruirnunes/MicrobialCommunity): Methane metabolism
Organism: an organism or community that the file does not name
18 reactions and 21 genes.

reaction | equation | compartment | EC | gene rule | PMID
2-Phospho-D-glycerate <=> 3-Phospho-D-glycerate | 2-Phospho-D-glycerate <-> 3-Phospho-D-glycerate | inside | 5.4.2.12, 5.4.2.11 | ACU54863 | -
Coenzyme M 7-mercaptoheptanoylthreonine-phosphate heterodisulfide + Dihydromethanophenazine <=> Coenzyme B + Coenzyme M + Methanophenazine | Dihydromethanophenazine + Coenzyme M 7-mercaptoheptanoylthreonine-phosphate heterodisulfide <-> Coenzyme B + Coenzyme M + Methanophenazine | inside | 1.8.98.1 | ACU53026 or ACU54905 or ACU53907 or ACU53910 | -
ATP + Acetate + CoA <=> AMP + Diphosphate + Acetyl-CoA | Acetate + ATP + CoA <-> Diphosphate + AMP + Acetyl-CoA | inside | 6.2.1.1 | ACU54557 or ACU54082 or ACU54216 | -
L-Malyl-CoA <=> Acetyl-CoA + Glyoxylate | L-Malyl-CoA <-> Glyoxylate + Acetyl-CoA | inside | 4.1.3.24 | ACU54691 | -
(S)-Malate + NAD+ <=> Oxaloacetate + NADH + H+ | NAD+ + (S)-Malate <-> H+ + NADH + Oxaloacetate | inside | 1.1.1.37, 1.1.1.299 | ACU54791 | -
Orthophosphate + Oxaloacetate <=> H2O + Phosphoenolpyruvate + CO2 | Orthophosphate + Oxaloacetate <-> H2O + Phosphoenolpyruvate + CO2 | inside | 4.1.1.31 | ACU53072 | -
2-Phospho-D-glycerate <=> Phosphoenolpyruvate + H2O | 2-Phospho-D-glycerate <-> H2O + Phosphoenolpyruvate | inside | 4.2.1.11 | ACU54511 | -
D-Fructose 1,6-bisphosphate + H2O <=> D-Fructose 6-phosphate + Orthophosphate | H2O + D-Fructose 1,6-bisphosphate <-> D-Fructose 6-phosphate + Orthophosphate | inside | 3.1.3.11 | ACU54706 | -
Glutathione + Formaldehyde <=> S-(Hydroxymethyl)glutathione | Formaldehyde + Glutathione <-> S-(Hydroxymethyl)glutathione | inside | 4.4.1.22 | - | -
D-Fructose 1,6-bisphosphate <=> Glycerone phosphate + D-Glyceraldehyde 3-phosphate | D-Fructose 1,6-bisphosphate <-> Glycerone phosphate + D-Glyceraldehyde 3-phosphate | inside | 4.1.2.13 | ACU53146 or ACU53840 | -
ATP + Glycerone <=> ADP + Glycerone phosphate | ATP + Glycerone <-> ADP + Glycerone phosphate | inside | 2.7.1.29 | ACU53822 | -
D-Glycerate + NAD+ <=> Hydroxypyruvate + NADH + H+ | D-Glycerate + NAD+ <-> H+ + NADH + Hydroxypyruvate | inside | 1.1.1.81, 1.1.1.29, 1.1.1.26 | ACU54453 | -
(2R)-3-Sulfolactate + NAD+ <=> 3-Sulfopyruvate + NADH + H+ | (2R)-3-Sulfolactate + NAD+ <-> H+ + NADH + 3-Sulfopyruvate | inside | 1.1.1.37, 1.1.1.337 | ACU54791 | -
7,8-Didemethyl-8-hydroxy-5-deazariboflavin + (2S)-Lactyl-2-diphospho-5'-guanosine <=> Coenzyme F420-0 + GMP | 7,8-Didemethyl-8-hydroxy-5-deazariboflavin + (2S)-Lactyl-2-diphospho-5'-guanosine <-> Coenzyme F420-0 + GMP | inside | 2.7.8.28 | ACU53691 | -
O-Phospho-L-serine + 2-Oxoglutarate <=> 3-Phosphonooxypyruvate + L-Glutamate | O-Phospho-L-serine + 2-Oxoglutarate <-> L-Glutamate + 3-Phosphonooxypyruvate | inside | 2.6.1.52 | ACU54455 | -
5-Amino-6-(1-D-ribitylamino)uracil + L-Tyrosine + S-Adenosyl-L-methionine <=> 5-Amino-5-(4-hydroxybenzyl)-6-(D-ribitylimino)-5,6-dihydrouracil + Iminoglycine + L-Methionine + 5'-Deoxyadenosine | L-Tyrosine + 5-Amino-6-(1-D-ribitylamino)uracil + S-Adenosyl-L-methionine <-> 5-Amino-5-(4-hydroxybenzyl)-6-(D-ribitylimino)-5,6-dihydrouracil + L-Methionine + Iminoglycine + 5'-Deoxyadenosine | inside | 2.5.1.147 | ACU53845 | -
L-Serine + 5,6,7,8-Tetrahydromethanopterin <=> 5,10-Methylenetetrahydromethanopterin + Glycine + H2O | 5,6,7,8-Tetrahydromethanopterin + L-Serine <-> H2O + Glycine + 5,10-Methylenetetrahydromethanopterin | inside | 2.1.2.1 | ACU54719 | -
5,10-Methylenetetrahydrofolate + Glycine + H2O <=> Tetrahydrofolate + L-Serine | H2O + Glycine + 5,10-Methylenetetrahydrofolate <-> L-Serine + Tetrahydrofolate | inside | 2.1.2.1 | ACU54719 | -